1400053.0 (lanl/friendlyNets): Thiamine metabolism
Organism: Bacteroidales bacterium CF
3 reactions and 3 genes.
The model file names no subsystems; reactions are grouped by the subsystem or pathway that their identifiers have in BiGG, VMH, KEGG or MetaCyc, so a group may be only a fragment of its pathway.

1. ATP:thiamine diphosphotransferase (rxn00440_c0), EC 2.7.6.2
   Thiamin + ATP → AMP + TPP + H+  (cytosol)
   Genes: AGY54376.1

2. 1-Deoxy-D-xylulose-5-phosphate pyruvate-lyase (carboxylating) (rxn03909_c0), EC 2.2.1.7
   Pyruvate + H+ + Glyceraldehyde3-phosphate → CO2 + 1-deoxy-D-xylulose5-phosphate  (cytosol)
   Genes: AGY54160.1

3. ATP:thiamin-phosphate phosphotransferase (rxn00438_c0), EC 2.7.4.16
   Thiamine phosphate + ATP + H+ → ADP + TPP  (cytosol)
   Genes: AGY54832.1